AGORA 1.03 Bacillus megaterium DSM319: Galactose metabolism
Organism: Bacillus megaterium DSM319
8 reactions and 14 genes.

reaction | equation | compartment | EC | gene rule | PMID
2-dehydro-3-deoxy-6-phosphogalactonate aldolase | 2-Dehydro-3-deoxy-D-galactonate 6-phosphate <-> Glyceraldehyde 3-phosphate + pyruvate | cytosol | 4.1.2.21, 4.1.2.55 | g.2568.peg.4618 | -
galactose-6-phosphate isomerase | 6-Phospho-D-galactose <-> D-Tagatose 6-phosphate | cytosol | - | g.2568.peg.2444 | -
b-galactosidase | H2O + Lactose -> D-Galactose + D-glucose | cytosol | 3.2.1.108, 3.2.1.23 | (g.2568.peg.69 or g.2568.peg.1447) or (g.2568.peg.1447 or g.2568.peg.69) | -
Galactokinase | ATP + D-Galactose -> ADP + (2R,3R,4S,5R,6R)-3,4,5-trihydroxy-6-(hydroxymethyl)oxan-2-yl phosphate + H+ | cytosol | - | g.2568.peg.4480 | -
Galactose-1-Phosphate Uridylyltransferase | (2R,3R,4S,5R,6R)-3,4,5-trihydroxy-6-(hydroxymethyl)oxan-2-yl phosphate + H+ + UTP <-> Diphosphate + UDP-D-galactose(2-) | cytosol | 2.7.7.10, 2.7.7.64 | g.2568.peg.4792 or g.2568.peg.291 | -
UDPglucose 4-Epimerase | UDPglucose <-> UDP-D-galactose(2-) | cytosol | 5.1.3.2 | g.2568.peg.4267 or g.2568.peg.5005 | -
UDPglucose-Hexose-1-Phosphate Uridylyltransferase | (2R,3R,4S,5R,6R)-3,4,5-trihydroxy-6-(hydroxymethyl)oxan-2-yl phosphate + UDPglucose <-> D-Glucose 1-phosphate + UDP-D-galactose(2-) | cytosol | 2.7.7.12 | - | -
UTP-Glucose-1-Phosphate Uridylyltransferase | D-Glucose 1-phosphate + H+ + UTP <-> Diphosphate + UDPglucose | cytosol | - | g.2568.peg.4434 or g.2568.peg.1873 or g.2568.peg.362 or g.2568.peg.450 or g.2568.peg.743 | -